Organism: Rattus norvegicus
Category: Metabolite Pathway / Metabolic
Propagated by homology from SMP0023499

Summary:
A triglyceride (TG, triacylglycerol, TAG, or triacylglyceride) is an ester derived from glycerol and three fatty acids. Triglycerides are the main constituents of body fat in humans and other animals, as well as vegetable fat. They are also present in the blood to enable the bidirectional transference of adipose fat and blood glucose from the liver, and are a major component of human skin oils. (Wikipedia) De novo biosynthesis of triglycerides is also known as the phosphatidic acid pathway, and it is mainly associated with the liver and adipose tissue. All membrane-localized enzymes are coloured dark green in the image. First, dihydroxyacetone phosphate (or glycerone phosphate) from glycolysis is used by the cytosolic enzyme glycerol-3-phosphate dehydrogenase [NAD(+)] to synthesize sn-glycerol 3-phosphate. Second, the mitochondrial outer membrane enzyme glycerol-3-phosphate acyltransferase esterifies an acyl-group to the sn-1 position of sn-glycerol 3-phosphate to form 1-acyl-sn-glycerol 3-phosphate (lysophosphatidic acid or LPA). The next three steps are localized to the endoplasmic reticulum membrane. The enzyme 1-acyl-sn-glycerol-3-phosphate acyltransferase converts LPA into phosphatidic acid (1,2-diacyl-sn-glycerol 3-phosphate) by esterifying an acyl-group to the sn-2 position of the glycerol backbone. Next, magnesium-dependent phosphatidate phosphatase catalyzes the conversion of phosphatidic acid into diacylglycerol. Last, the enzyme diacylglycerol O-acyltransferase synthesizes triacylglycerol from diacylglycerol and a fatty acyl-CoA.

Reactions among these elements:
1. Dihydroxyacetone phosphate + NADH => Glycerol 3-phosphate + NAD; enzyme: Glycerol-3-phosphate dehydrogenase [NAD(+)], cytoplasmic
2. Erucoyl-CoA + Glycerol 3-phosphate => Coenzyme A + LysoPA(22:1(13Z)/0:0); enzyme: Glycerol-3-phosphate acyltransferase (Gpat2)
3. LysoPA(22:1(13Z)/0:0) + Myristoleoyl-CoA => Coenzyme A + PA(22:1(13Z)/14:1(9Z)); enzyme: 1-Acyl-sn-glycerol-3-phosphate acyltransferase
4. PA(22:1(13Z)/14:1(9Z)) + Water => DG(22:1(13Z)/14:1(9Z)/0:0) + Phosphate; enzyme: Phosphatidate phosphatase
5. DG(22:1(13Z)/14:1(9Z)/0:0) + Linoleoyl-CoA => TG(22:1(13Z)/14:1(9Z)/18:2(9Z,12Z)) + Coenzyme A; enzyme: Diacylglycerol O-acyltransferase

Proteins:
Glycerol-3-phosphate dehydrogenase [NAD(+)], cytoplasmic (Gpd1, Q5I0F4)

Metabolites:
Coenzyme A; DG(22:1(13Z)/14:1(9Z)/0:0); Dihydroxyacetone phosphate; Erucoyl-CoA; Glycerol 3-phosphate; Hydrogen Ion; Linoleoyl-CoA; LysoPA(22:1(13Z)/0:0); Myristoleoyl-CoA; NAD; NADH; PA(22:1(13Z)/14:1(9Z)); Phosphate; TG(22:1(13Z)/14:1(9Z)/18:2(9Z,12Z)); Water

References:
PMID 15057822, PMID 22673903

Pathway: De Novo Triacylglycerol Biosynthesis TG(22:1(13Z)/14:1(9Z)/18:2(9Z,12Z)) (SMP0172322)